One subsystem of Model Exported from COBRA Toolbox (hongzhonglu/yeast_GEM_multi_omics_analysis), a genome-scale metabolic model of Saccharomyces cerevisiae S288C: 3 reactions and 3 genes.

reaction | equation | compartment | EC | gene rule | PMID
GPI-anchor assembly, step 2 | 6-(N-acetyl-alpha-D-glucosaminyl)-1-phosphatidyl-1D-myo-inositol + H2O <=> 6-(alpha-D-glucosaminyl)-1-phosphatidyl-1D-myo-inositol + acetate + H+ | cytoplasm | - | GPI12 | -
GPI-anchor assembly, step 6 | 6-O-[alpha-D-mannosyl-(1->4)-alpha-D-glucosaminyl]-O-acyl-1-phosphatidyl-1D-myo-inositol + phosphatidylethanolamine backbone <=> 6-O-{2-O-[(2-aminoethyl)phosphoryl]-alpha-D-mannosyl-(1->4)-alpha-D-glucosaminyl}-O-acyl-1-phosphatidyl-1D-myo-inositol | cytoplasm | - | MCD4 | -
GPI mannosyltransferase 4 (EC 2.4.1.-) (GPI mannosyltransferase IV) (GPI-MT-IV) | dolichyl D-mannosyl phosphate + G00149 <=> dolichyl phosphate + H+ + G00140 | cytoplasm | - | SMP3 | -

Subsystem: Glycosylphosphatidylinositol (gpi)-anchor biosynthesis